Tyrosine metabolism in Homo sapiens
Subsystem of Homo sapiens (matthiaskoenig/sbmlutils), a genome-scale metabolic model of Homo sapiens. It holds 3 reactions and 3 genes.

1. Dopamine:amet O-methyltransferase (DOPAMT), EC 2.1.1.6
   S-Adenosyl-L-methionine + Dopamine -> 3moxtyr c + S-Adenosyl-L-homocysteine + H+  (cytosol)
   Genes: Comt_AT1 or Comt_AT2

2. S-Adenosyl-L-methionine:catechol O-methyltransferase (SALMCOM), EC 2.1.1.6
   S-Adenosyl-L-methionine + Nrpphr c -> S-Adenosyl-L-homocysteine + H+ + Normete L c  (cytosol)
   Genes: Comt_AT2 or Comt_AT1

3. S-Adenosyl-L-methionine:catechol O-methyltransferase (SALMCOM2), EC 2.1.1.6
   Adrnl c + S-Adenosyl-L-methionine -> S-Adenosyl-L-homocysteine + H+ + Mepi c  (cytosol)
   Genes: Comtd1_AT1

Genes: Comt_AT1, Comt_AT2, Comtd1_AT1